AGORA2 Pseudomonas psychrophila HA 4: Vitamin B2 metabolism
Organism: Pseudomonas psychrophila HA 4
12 reactions and 15 genes.
Reactions are grouped by the subsystem they have in other AGORA2 strains.

1. 3,4-Dihydroxy-2-butanone-4-phosphate synthase, EC 4.1.99.12
   D-ribulose 5-phosphate(2-) -> 3,4-dihydroxy-2-butanone 4-phosphate + Formate + H+  (cytoplasm)
   Genes: (B347_RS0109270 or B347_RS0109250) and B347_RS0109270
   MetaNetX MNXR26412

2. riboflavin synthase, EC 2.5.1.9
   4-(1-D-Ribitylamino)-5-aminouracil + 3,4-dihydroxy-2-butanone 4-phosphate -> 6,7-Dimethyl-8-(1-D-ribityl)lumazine + 2 H2O + phosphate  (cytoplasm)
   Genes: B347_RS0109265 or B347_RS0105380
   MetaNetX MNXR82301

3. riboflavin synthase, EC 2.5.1.9
   2 6,7-Dimethyl-8-(1-D-ribityl)lumazine -> 4-(1-D-Ribitylamino)-5-aminouracil + Riboflavin  (cytoplasm)
   Genes: B347_RS0109275
   MetaNetX MNXR84099

4. Riboflavin Kinase, EC 2.7.1.26
   ATP + Riboflavin -> ADP + FMN + H+  (cytoplasm)
   Genes: B347_RS0122115 and B347_RS0122115
   KEGG R00549; MetaNetX MNXR103429

5. FMN Adenylyltransferase, EC 2.7.7.2
   ATP + FMN + H+ -> FAD + Diphosphate  (cytoplasm)
   Genes: B347_RS0122115 and B347_RS0122115
   Rhea 17240; KEGG R00161; MetaNetX MNXR95501

6. FMN reductase, EC 1.5.1.29
   FMN + H+ + NADH -> Reduced FMN + NAD+  (cytoplasm)
   Genes: B347_RS0116430 or B347_RS0102840
   MetaNetX MNXR69003

7. Ferroxidase, EC 1.16.3.1
   4 Fe2+ + 4 H+ + O2 -> 4 Fe3+ + 2 H2O  (cytoplasm)
   Genes: B347_RS0119430
   MetaNetX MNXR2250

8. GTP cyclohydrolase II, EC 3.5.4.25
   GTP + 3 H2O -> 2,5-Diamino-6-hydroxy-4-(5-phosphoribosylamino)-pyrimidine + Formate + 2 H+ + Diphosphate  (cytoplasm)
   Genes: B347_RS0109270 or B347_RS0109250
   MetaNetX MNXR2835

9. diaminohydroxyphosphoribosylaminopyrimidine deaminase, EC 3.5.4.26
   2,5-Diamino-6-hydroxy-4-(5-phosphoribosylamino)-pyrimidine + H2O + H+ -> 5-Amino-6-(5-phosphoribosylamino)uracil + Ammonium  (cytoplasm)
   Genes: B347_RS0109280 and B347_RS0109280
   MetaNetX MNXR82287

10. 5-amino-6-(5-phosphoribosylamino)uracil reductase, EC 1.1.1.193
   5-Amino-6-(5-phosphoribosylamino)uracil + H+ + NADPH -> 5-Amino-6-(5-phosphoribitylamino)uracil + NADP+  (cytoplasm)
   Genes: B347_RS0109280
   MetaNetX MNXR745

11. GTP diphosphokinase, EC 2.7.6.5
   ATP + GTP -> AMP + Guanosine 3-diphosphate 5-triphosphate + H+  (cytoplasm)
   Genes: B347_RS0116585 or B347_RS0113870 or B347_RS25175
   MetaNetX MNXR69192

12. 5-Nucleotidase (dTMP), EC 3.1.3.35, 3.1.3.5, 3.1.3.89
   H2O + NMN -> phosphate + N-Ribosylnicotinamide  (cytoplasm)
   Genes: B347_RS0107210 or B347_RS0116170
   MetaNetX MNXR15016